1382920.3 (emmamglass/Bacterial_Pathogens_GENRE_Database), a genome-scale metabolic model of Helicobacter pylori oki102: subsystems with one or two reactions
The model file names no subsystems; reactions are grouped by the subsystem or pathway that their identifiers have in BiGG, VMH, KEGG or MetaCyc, so a group may be only a fragment of its pathway.
Gene identifiers with a prefix, such as hpyb:HPOKI102_07195, appear to be sequence matches in KEGG and can belong to other species.

superpathway of (Kdo)2-lipid A biosynthesis
- D-Ribulose5-phosphate <-> D-Arabinose5-phosphate in the cytosol. D-Arabinose-5-Phosphate Aldose-Ketose-Isomerase (EC 5.3.1.13), encoded by hpyb:HPOKI102_07195.

Kdo transfer to lipid IVA III (Chlamydia)
- CMP-KDO + kdo2-lipid iva <-> Kdo3-lipid IVA + CMP + H+ in the cytosol. Cmp-3-Deoxy-D-Manno-Oct-2-Ulosonate:(Kdo)2-Lipid Iva 3-Deoxy-D-Manno-Oct-2-Ulosonate Transferase [(2->8) Glycosidic Bond-Forming] (EC 2.4.99.14), encoded by hor:Hore_18890 or aace:A0U92_05830 or hpyb:HPOKI102_05010 or hhl:Halha_2401.

benzoyl-CoA degradation I (aerobic)
- NADPH + O2 + Benzoyl-CoA + H+ -> 2,3-Dihydro-2,3-dihydroxybenzoyl-CoA + NADP + H2O in the cytosol. Benzoyl-Coa,Nadph:Oxygen Oxidoreductase (2,3-Hydroxylating) (EC 1.14.12.21, 1.14.13.208), encoded by ppk:U875_06790.

Limonene and pinene degradation
- Perillyl alcohol + NAD <-> Perillaldehyde + NADH + H+ in the cytosol. Perillyl-alcohol:NAD+ oxidoreductase (EC 1.1.1.144), encoded by ag:AAC25032.

Biosynthesis of unsaturated fatty acids
- 3-Oxostearoyl-CoA + NADPH + H+ <-> 3-Hydroxystearoyl-CoA + NADP in the cytosol. rxn07573 (EC 1.1.1.-), encoded by hpyb:HPOKI102_04210 or pmx:PERMA_1399.

Carbon fixation in photosynthetic organisms
- D-fructose-6-phosphate + Glyceraldehyde3-phosphate <-> D-Xylulose5-phosphate + D-Erythrose4-phosphate in the cytosol. Transketolase, Putative (EC 2.2.1.1), encoded by hpyb:HPOKI102_02095.
- Glycerone-phosphate + D-Erythrose4-phosphate <-> Sedoheptulose 1,7-bisphosphate in the cytosol. Sedoheptulose 1,7-Bisphosphate D-Glyceraldehyde-3-Phosphate-Lyase (EC 4.1.2.-, 4.1.2.13), encoded by hpp:HPP12_0173.

Metabolism of xenobiotics by cytochrome P450
- Chloral hydrate + NADH + H+ <-> Trichloroethanol + H2O + NAD in the cytosol. Trichloroethanol:NAD+ oxidoreductase (EC 1.1.1.1), encoded by hya:HY04AAS1_1631 or ams:AMIS_46280 or nic:DSQ20_07550.

Chloroalkane and chloroalkene degradation
- cis-3-Chloro-2-propene-1-ol + NAD <-> cis-3-Chloroallyl aldehyde + NADH + H+ in the cytosol. cis-3-Chloro-2-propene-1-ol:NAD+ oxidoreductase (EC 1.1.1.1), encoded by hya:HY04AAS1_1631 or ams:AMIS_46280 or nic:DSQ20_07550.

Naphthalene degradation
- (2-Naphthyl)methanol + NAD <-> 2-Naphthaldehyde + NADH + H+ in the cytosol. Alcohol:Nad+ Oxidoreductase (EC 1.1.1.1), encoded by hya:HY04AAS1_1631 or ams:AMIS_46280 or nic:DSQ20_07550.
- 1-Naphthalenemethanol + NAD <-> 1-Naphthaldehyde + NADH + H+ in the cytosol. 1-Hydroxymethylnaphthalene:Nad+ Oxidoreductase (EC 1.1.1.1), encoded by hya:HY04AAS1_1631 or ams:AMIS_46280 or nic:DSQ20_07550.

Fatty Acid Degradation
- 1-Alcohol + NAD <-> RCHO + NADH + H+ in the cytosol. primary_alcohol:NAD+ oxidoreductase (EC 1.1.1.1, 1.1.1.71), encoded by hya:HY04AAS1_1631 or ams:AMIS_46280 or nic:DSQ20_07550.
- 2 Acetyl-CoA <-> CoA + Acetoacetyl-CoA in the cytosol. Acetyl-Coa C-Acyltransferase, Putative / 3-Ketoacyl-Coa Thiolase, Putative (EC 2.3.1.9), encoded by hpyb:HPOKI102_03580.

Tyrosine metabolism
- 3,4-Dihydroxymandelaldehyde + NADH + H+ <-> 3,4-Dihydroxyphenylethyleneglycol + NAD in the cytosol. 3,4-Dihydroxyphenylglycolaldehyde Reductase (EC 1.1.1.1), encoded by hya:HY04AAS1_1631 or ams:AMIS_46280 or nic:DSQ20_07550.

Retinol metabolism
- Retinol + NAD <-> Retinal + NADH + H+ in the cytosol. Retinol Dehydrogenase (EC 1.1.1.1, 1.1.1.105), encoded by hya:HY04AAS1_1631 or ams:AMIS_46280 or nic:DSQ20_07550.

molybdenum cofactor biosynthesis
- Molybdopterin + ATP <-> 5'-O-{[({[(5aR,8R,9aR)-2-amino-4-oxo-6-sulfanyl-7-sulfido-3,5,5a,8,9a,10-hexahydro-4H-pyrano[3,2-g]pteridin-8-yl]methoxy}phosphinato)oxy]phosphinato}adenosine + PPi in the cytosol. ATP:molybdopterin adenylyltransferase (EC 2.7.7.75), encoded by hhq:HPSH169_04100.
- Molybdate + 5'-O-{[({[(5aR,8R,9aR)-2-amino-4-oxo-6-sulfanyl-7-sulfido-3,5,5a,8,9a,10-hexahydro-4H-pyrano[3,2-g]pteridin-8-yl]methoxy}phosphinato)oxy]phosphinato}adenosine + H+ <-> Mo-molybdopterin + H2O + AMP in the cytosol. Adenylyl-Molybdopterin:Molybdate Molybdate Transferase (Amp-Forming) (EC 2.10.1.1), encoded by aai:AARI_04680 or hpyb:HPOKI102_01160 or fpl:Ferp_1948.

cyanate degradation
- H+ + H2CO3 <-> H2O + CO2 in the cytosol. Carbonic acid hydro-lyase (EC 4.2.1.1), encoded by hpyb:HPOKI102_06265 or arq:BWQ92_12045 or mrm:A7982_13556 or hpyb:HPOKI102_00020.

Synthesis and degradation of ketone bodies
- HMG-CoA -> Acetyl-CoA + Acetoacetate in the cytosol. (S)-3-Hydroxy-3-Methylglutaryl-Coa Acetoacetate-Lyase (Acetyl-Coa-Forming) (EC 4.1.3.4), no gene assigned.
- Acetoacetate + Succinyl-CoA <-> Succinate + Acetoacetyl-CoA in the cytosol. Succinyl-Coa:Acetoacetate Coa-Transferase (EC 2.8.3.5), encoded by hpj:jhp_0637 or bfv:C628_06315 or hpyb:HPOKI102_03570.

Benzoate degradation
- 2-Hydroxymuconate <-> 4-Oxalocrotonate in the cytosol. 4-oxalocrotonate tautomerase (EC 5.3.2.-, 5.3.2.6), encoded by hhp:HPSH112_04800.

Xylene degradation
- 2-Hydroxy-5-methyl-cis,cis-muconate <-> 2-Oxo-5-methyl-cis-muconate in the cytosol. 2-Hydroxy-5-Methyl-Cis,Cis-Muconate 2-Oxo-5-Methyl-Cis-Muconate Isomerase (EC 5.3.2.-), encoded by hhp:HPSH112_04800.

Glycosphingolipid biosynthesis - ganglio series
- GM2 + H2O <-> N-Acetyl-beta-D-galactosamine + GM3 in the cytosol. N-Acetyl-D-galactosaminyl-(N-acetylneuraminyl)-D-galactosyl-D- glucosylceramide N-acetylhexosaminohydrolase (EC 3.2.1.52), encoded by gdj:Gdia_1396.

Biosynthesis of ansamycins
- Aminofructose 6-phosphate + ribose-5-phosphate <-> Iminoerythrose 4-phosphate + Sedoheptulose7-phosphate in the cytosol. 1-deoxy-1-imino-D-erythrose 4-phosphate synthase (EC 2.2.1.1), encoded by hpyb:HPOKI102_02095.

Styrene degradation
- Acrylamide + H2O -> Acrylate + NH3 in the cytosol. Acrylamidase (EC 3.5.1.4), encoded by vei:Veis_0353 or hpy:HP0294.

Lysine degradation
- gamma-butyrobetaine + O2 + 2-Oxoglutarate -> D-Carnitine + CO2 + Succinate in the cytosol. 4-Trimethylammoniobutanoate,2-oxoglutarate:oxygen oxidoreductase (3-hydroxylating) (EC 1.14.11.1), encoded by hpo:HMPREF4655_21349.

beta-Alanine metabolism
- L-Aspartate + H+ -> beta-Alanine + CO2 in the cytosol. L-Aspartate 1-Carboxy-Lyase (Beta-Alanine-Forming) (EC 4.1.1.11, 4.1.1.15), encoded by hey:MWE_1561 or hpyb:HPOKI102_00195.
- beta-Alanine + Pantoate + ATP -> PAN + PPi + AMP + 2 H+ in the cytosol. Pantoate:Beta-Alanine Ligase (Amp-Forming) (EC 6.3.2.1), encoded by hpyb:HPOKI102_00030.

beta-alanine biosynthesis II
- ATP + CoA + Propionate -> PPi + AMP + H+ + Propionyl-CoA in the cytosol. Propionate--Coa Ligase (EC 6.2.1.1, 6.2.1.17), encoded by lok:Loa_02491 or hpyb:HPOKI102_02315.

Streptomycin biosynthesis
- D-Glucose + ATP <-> ADP + H+ + D-glucose-6-phosphate in the cytosol. Hexokinase (EC 2.7.1.1, 2.7.1.2), encoded by hpyb:HPOKI102_05790.
- L-Inositol + NAD <-> 2-Inosose + NADH + H+ in the cytosol. myo-Inositol:NAD+ 2-oxidoreductase (EC 1.1.1.18), encoded by brz:CFK38_02575.

Phenylpropanoid biosynthesis
- 4-Coumarate + H+ -> 4-Vinylphenol + CO2 in the cytosol. phenylacrylic acid decarboxylase (EC 4.1.1.-), encoded by heq:HPF32_1363.
- Caffeate + H+ -> 3,4-Dihydroxystyrene + CO2 in the cytosol. rxn02415 (EC 4.1.1.-), encoded by heq:HPF32_1363.

Carotenoid biosynthesis
- Lycopene -> gamma-Carotene in the cytosol. Lycopene Beta-Cyclase (EC 5.5.1.19), encoded by ava:Ava_4521.

Galactose metabolism
- UDP-glucose <-> UDP-galactose in the cytosol. 4-epimerase (EC 5.1.3.2), encoded by hpyb:HPOKI102_05735.

Pentose and glucuronate interconversions
- UTP + Glucose-1-phosphate <-> PPi + UDP-glucose in the cytosol. GALU (EC 2.7.7.9), encoded by hpyb:HPOKI102_03780.

Arachidonic acid metabolism
- H2O + Lecithin <-> Arachidonate + 2-Lysolecithin in the cytosol. Phosphatidylcholine 2-acylhydrolase (EC 3.1.1.4), encoded by hpyb:HPOKI102_04520.

Linoleic acid metabolism
- H2O + Lecithin <-> Linoleate + 2-Lysolecithin in the cytosol. Phosphatidylcholine 2-acylhydrolase (EC 3.1.1.4), encoded by hpyb:HPOKI102_04520.

alpha-Linolenic acid metabolism
- H2O + Lecithin <-> Linolenate + 3-Lysolecithin in the cytosol. rxn07650 (EC 3.1.1.32), encoded by hpyb:HPOKI102_04520.
- H2O + Lecithin <-> Linolenate + 2-Lysolecithin in the cytosol. rxn07649 (EC 3.1.1.4), encoded by hpyb:HPOKI102_04520.

D-Alanine metabolism
- L-Alanine <-> D-Alanine in the cytosol. ALAR (EC 5.1.1.1), encoded by hpyb:HPOKI102_04910.
- ATP + 2 D-Alanine -> ADP + Phosphate + H+ + Ala-Ala in the cytosol. ALAALAr (EC 6.3.2.4), encoded by hpyb:HPOKI102_03365.

base-degraded thiamine salvage
- NH3 + Toxopyrimidine -> (4-amino-2-methylpyrimidin-5-yl)methanaminium + H2O + H+ in the cytosol. 4-amino-5-aminomethyl-2-methylpyrimidine aminohydrolase (EC 3.5.99.2), encoded by hpyb:HPOKI102_06815.

S-methyl-5'-thioadenosine degradation III
- H2O + H+ + 5-Methylthioadenosine <-> 5'-Deoxy-5'-methylthioinosine + NH3 in the cytosol. S-Methyl-5'-Thioadenosine Amidohydrolase (EC 3.5.4.31), encoded by mig:Metig_0166.

Sphingolipid metabolism
- Sulfatide + H2O <-> Cerebroside + Sulfate + H+ in the cytosol. Sulfatide sulfohydrolase (EC 3.1.6.1, 3.1.6.8), encoded by vir:X953_15095.

Steroid hormone biosynthesis
- Estrone 3-sulfate + H2O -> Estrone + Sulfate + H+ in the cytosol. Estrone 3-sulfate sulfohydrolase (EC 3.1.6.1, 3.1.6.2), encoded by vir:X953_15095.

Cyanoamino acid metabolism
- Formamide + H2O -> NH3 + Formate in the cytosol. Formamidase (EC 3.5.1.49), encoded by hpyb:HPOKI102_06565.
- L-3-Cyanoalanine + L-Glutamate <-> gamma-Glutamyl-beta-cyanoalanine + H2O in the cytosol. (5-Glutamyl)-peptide:amino-acid 5-glutamyltransferase (EC 2.3.2.2), encoded by hpyb:HPOKI102_05895.

Zeatin biosynthesis
- tRNA + DMAPP <-> tRNA containing 6-isopentenyladenosine + PPi in the cytosol. delta2-isopentenyl-diphosphate:tRNA isopentenyltransferase (EC 2.5.1.75), encoded by hpyb:HPOKI102_00285.

Fatty acid elongation
- Butyryl-CoA + Acetyl-CoA <-> 3-Oxohexanoyl-CoA + CoA in the cytosol. Acetyl-Coa C-Acyltransferase, Putative / 3-Ketoacyl-Coa Thiolase, Putative (EC 2.3.1.16, 2.3.1.9), encoded by hpyb:HPOKI102_03580.

enterobacterial common antigen biosynthesis
- UDP-N-acetylglucosamine + Undecaprenylphosphate <-> Undecaprenyl diphospho N-acetyl-glucosamine + UMP in the cytosol. Udp-N-Acetyl-D-Glucosamine:Undecaprenyl-Phosphate N-Acetyl-D-Glucosamine Phosphotransferase (EC 2.7.8.33), encoded by hpya:HPAKL117_07770.

superpathway of seleno-compound metabolism
- O-Acetyl-L-serine + Selenide <-> Acetate + Selenocysteine in the cytosol. O3-Acetyl-L-serine acetate-lyase (adding hydrogen sulfide) (EC 2.5.1.47), encoded by hpyb:HPOKI102_00835.

Butanoate metabolism
- H2O + Acetoacetyl-CoA -> CoA + H+ + Acetoacetate in the cytosol. Acetoacetyl-CoA hydrolase (EC 3.1.2.11), no gene assigned.

superpathway of L-arginine, putrescine, and 4-aminobutanoate degradation
- ATP + L-Glutamate + Putrescine -> ADP + Phosphate + H+ in the cytosol. rxn41010_c (EC 6.3.1.11), no gene assigned.

Steroid biosynthesis
- Squalene 2,3-oxide <-> Cycloartenol in the cytosol. (S)-2,3-Epoxysqualene mutase (cyclizing, cycloartenol-forming) (EC 5.4.99.8), no gene assigned.

superpathway of phospholipid biosynthesis I (bacteria)
- (2R)-2,3-bis(octadecanoyloxy)propyl phosphate + CTP <-> CDP-1,2-dioctadecanoylglycerol + PPi in the cytosol. Cytidine Diphosphoglyceride Pyrophosphorylase (EC 2.7.7.41), no gene assigned.

oleate biosynthesis III (cyanobacteria)
- Glycerol-3-phosphate + Stearoyl-[acyl-carrier protein] <-> 1-octadecanoyl-sn-glycerol 3-phosphate + ACP in the cytosol. glycerol-3-phosphate acyltransferase (C18:0), no gene assigned.

lovastatin biosynthesis
- 11 NADPH + S-Adenosyl-L-methionine + Acetyl-CoA + 18 H+ + 8 Malonyl-CoA -> Dihydromonacolin L + 6 H2O + 11 NADP + 9 CoA + 8 CO2 + S-Adenosyl-homocysteine in the cytosol. Acyl-Coa:Malonyl-Coa C-Acyltransferase (Decarboxylating, Oxoacyl- And Enoyl-Reducing, Thioester-Hydrolysing) (EC 2.3.1.161), no gene assigned.

superpathway of coenzyme A biosynthesis III (mammals)
- ADP + H+ -> ATP + PAN in the cytosol. type III pantothenate kinase (EC 2.7.1.33), no gene assigned.

glycolate degradation II
- H+ + 6 Glycolate -> 4 H2O + 2 CO2 + Acetate + 2 Succinate in the cytosol. RXN-1744, no gene assigned.

superpathway of indole-3-acetate conjugate biosynthesis
- ATP + L-Leucine + Indoleacetate -> PPi + AMP + H+ in the cytosol. rxn46381_c, no gene assigned.

archaetidylserine and archaetidylethanolamine biosynthesis
- 16 Oxidized-ferredoxins + (2S)-2,3-bis{[(3R,7R,11R)-3,7,11,15-tetramethylhexadecyl]oxy}propyl phosphate <-> 2,3-Bis-O-(geranylgeranyl)glycerol 1-phosphate + 16 Reduced-ferredoxins + 16 H+ in the cytosol. rxn45744_c, no gene assigned.

stearate biosynthesis III (fungi)
- Palmitoyl-ACP + H+ + Malonyl-acyl-carrierprotein- <-> CO2 + ACP + 3-Oxostearoyl-[acp] in the cytosol. Hexadecanoyl-[acyl-carrier-protein]:malonyl-[acyl-carrier-protein]  C-acyltransferase, no gene assigned.

nitrogen fixation I (ferredoxin)
- N2 + 16 H2O + 16 ATP + 8 Reduced-ferredoxins <-> 16 ADP + 16 Phosphate + 2 NH3 + 6 H+ + H2 + 8 Oxidized-ferredoxins in the cytosol. NITROGENASE-RXN (EC 1.18.6.1), no gene assigned.